Pathway: Microbial metabolism in diverse environments - Paenibacillus polymyxa CR1 (part 2 of 2)
KEGG pathway ppol01120
Organism: Paenibacillus polymyxa CR1 (Prokaryotes > Bacteria > Bacilli > Paenibacillus)
Projected from a reference pathway through KEGG orthologs, so not all of it need apply to this organism.

Further reactions
- Phosphonoacetaldehyde <=> Acetaldehyde. Phosphonoacetaldehyde + H2O <=> Acetaldehyde + Orthophosphate (R00747, EC 3.11.1.1). Catalysed by phosphonoacetaldehyde hydrolase: X809_02160.
- Pyruvate <=> Acetyl-CoA. Pyruvate + CoA + NAD+ <=> Acetyl-CoA + CO2 + NADH + H+ (R00209, EC 1.2.1.104). Catalysed by pyruvate dehydrogenase E1 component subunit alpha: X809_29950; pyruvate dehydrogenase E1 component subunit beta: X809_29945; dihydrolipoyl dehydrogenase: X809_08755, X809_29940, X809_31385; pyruvate dehydrogenase E2 component (dihydrolipoyllysine-residue acetyltransferase): X809_14645.
- Pyruvate <=> Acetyl-CoA. Acetyl-CoA + Formate <=> CoA + Pyruvate (R00212, EC 2.3.1.54). Catalysed by formate C-acetyltransferase: X809_31625.
- (S)-3-Hydroxybutanoyl-CoA <=> Acetoacetyl-CoA. (S)-3-Hydroxybutanoyl-CoA + NADP+ <=> Acetoacetyl-CoA + NADPH + H+ (R01976, EC 1.1.1.157). Catalysed by 3-hydroxybutyryl-CoA dehydrogenase: X809_30800.
- L-Glutamate <=> L-Glutamine. 2 L-Glutamate + NADP+ <=> L-Glutamine + 2-Oxoglutarate + NADPH + H+ (R00114, EC 1.4.1.13). Catalysed by glutamate synthase (NADPH) small chain: X809_29925.
- 2-Oxoglutarate <=> Succinyl-CoA. 2-Oxoglutarate + CoA + NAD+ <=> Succinyl-CoA + CO2 + NADH + H+ (R08549, EC 1.2.1.105). Catalysed by 2-oxoglutarate dehydrogenase E1 component: X809_07620; dihydrolipoyl dehydrogenase: X809_08755, X809_29940, X809_31385; 2-oxoglutarate dehydrogenase E2 component (dihydrolipoamide succinyltransferase): X809_07625.
- L-Glutamate <=> L-Glutamyl-tRNA(Glu). tRNA(Glu) + L-Glutamate + ATP <=> L-Glutamyl-tRNA(Glu) + Diphosphate + AMP (R05578, EC 6.1.1.17). Catalysed by glutamyl-tRNA synthetase: X809_10900.
- L-Glutamyl-tRNA(Glu) <=> (S)-4-Amino-5-oxopentanoate. L-Glutamyl-tRNA(Glu) + NADPH + H+ <=> (S)-4-Amino-5-oxopentanoate + tRNA(Glu) + NADP+ (R04109, EC 1.2.1.70). Catalysed by glutamyl-tRNA reductase: X809_35535.
- (S)-4-Amino-5-oxopentanoate <=> 5-Aminolevulinate. 5-Aminolevulinate <=> (S)-4-Amino-5-oxopentanoate (R02272, EC 5.4.3.8). Catalysed by glutamate-1-semialdehyde 2,1-aminomutase: X809_03615, X809_35515.
- 5-Aminolevulinate <=> Porphobilinogen. 2 5-Aminolevulinate <=> Porphobilinogen + 2 H2O (R00036, EC 4.2.1.24). Catalysed by porphobilinogen synthase: X809_35520.
- Porphobilinogen <=> Hydroxymethylbilane. 4 Porphobilinogen + H2O <=> Hydroxymethylbilane + 4 Ammonia (R00084, EC 2.5.1.61). Catalysed by hydroxymethylbilane synthase: X809_20540.
- Hydroxymethylbilane <=> Uroporphyrinogen III. Hydroxymethylbilane <=> Uroporphyrinogen III + H2O (R03165, EC 4.2.1.75). Catalysed by uroporphyrinogen-III synthase: X809_40265; uroporphyrinogen III methyltransferase / synthase: X809_20535.
- Uroporphyrinogen III <=> Precorrin 2. 2 S-Adenosyl-L-methionine + Uroporphyrinogen III <=> 2 S-Adenosyl-L-homocysteine + Precorrin 2 (R03194, EC 2.1.1.107). Catalysed by uroporphyrinogen III methyltransferase / synthase: X809_20535.
- 3-Phospho-D-glycerate <=> 3-Phosphonooxypyruvate. 3-Phospho-D-glycerate + NAD+ <=> 3-Phosphonooxypyruvate + NADH + H+ (R01513, EC 1.1.1.95). Catalysed by D-3-phosphoglycerate dehydrogenase / 2-oxoglutarate reductase: X809_31180.
- Glycerone phosphate <=> Methylglyoxal. Glycerone phosphate <=> Methylglyoxal + Orthophosphate (R01016, EC 4.2.3.3). Catalysed by methylglyoxal synthase: X809_30880.
- D-Fructose 6-phosphate <=> D-Erythrose 4-phosphate. D-Fructose 6-phosphate + Orthophosphate <=> Acetyl phosphate + D-Erythrose 4-phosphate + H2O (R00761, EC 4.1.2.22). Catalysed by xylulose-5-phosphate/fructose-6-phosphate phosphoketolase: X809_00720.
- D-Ribose 5-phosphate <=> 5-Phospho-alpha-D-ribose 1-diphosphate. ATP + D-Ribose 5-phosphate <=> AMP + 5-Phospho-alpha-D-ribose 1-diphosphate (R01049, EC 2.7.6.1). Catalysed by ribose-phosphate pyrophosphokinase: X809_00200.
- L-Serine <=> O-Acetyl-L-serine. L-Serine + Acetyl-CoA <=> O-Acetyl-L-serine + CoA (R00586, EC 2.3.1.30). Catalysed by serine O-acetyltransferase: X809_39025.
- Hydrogen sulfide + O-Acetyl-L-serine <=> Acetate + L-Cysteine. O-Acetyl-L-serine + Hydrogen sulfide <=> L-Cysteine + Acetate (R00897, EC 2.5.1.47). Catalysed by cysteine synthase: X809_04330.
- L-Serine <=> 5,10-Methylenetetrahydromethanopterin. L-Serine + 5,6,7,8-Tetrahydromethanopterin <=> 5,10-Methylenetetrahydromethanopterin + Glycine + H2O (R09099, EC 2.1.2.1). Catalysed by glycine hydroxymethyltransferase: X809_39850.
- 2-Phospho-D-glycerate <=> 3-Phospho-D-glycerate (R01518, EC 5.4.2.11, 5.4.2.12). Catalysed by 2,3-bisphosphoglycerate-dependent phosphoglycerate mutase: X809_12065, gpmA (X809_40805), X809_41695; 2,3-bisphosphoglycerate-independent phosphoglycerate mutase: X809_00650.
- alpha-D-Glucose 6-phosphate <=> beta-D-Fructose 6-phosphate (R02740, EC 5.3.1.9). Catalysed by glucose-6-phosphate isomerase: X809_07025.
- 3-Fumarylpyruvate <=> Fumarate + Pyruvate. 3-Fumarylpyruvate + H2O <=> Fumarate + Pyruvate (R01085, EC 3.7.1.20). Catalysed by fumarylpyruvate hydrolase: X809_09140.
- 4-Hydroxybenzoate <=> Phenol. 4-Hydroxybenzoate <=> Phenol + CO2 (R01238, EC 4.1.1.61). Catalysed by vanillate/4-hydroxybenzoate decarboxylase subunit C: X809_01715; flavin prenyltransferase: X809_01710, X809_31020; 4-hydroxybenzoate decarboxylase subunit C: X809_36680; vanillate/4-hydroxybenzoate decarboxylase subunit D: X809_27500.
- Formate <=> CO2. Formate + NAD+ <=> H+ + CO2 + NADH (R00519, EC 1.17.1.9). Catalysed by formate dehydrogenase major subunit: X809_33420.
- 2,3-Dihydroxytoluene <=> 2-Hydroxy-6-keto-2,4-heptadienoate. 2,3-Dihydroxytoluene + Oxygen <=> 2-Hydroxy-6-keto-2,4-heptadienoate (R04089, EC 1.13.11.2). Catalysed by catechol 2,3-dioxygenase: X809_29390.
- D-Gluconic acid <=> 6-Phospho-D-gluconate. ATP + D-Gluconic acid <=> ADP + 6-Phospho-D-gluconate (R01737, EC 2.7.1.12). Catalysed by gluconokinase: X809_02075, X809_41620.
- 2-Dehydro-3-deoxy-D-gluconate <=> (4S)-4,6-Dihydroxy-2,5-dioxohexanoate. 2-Dehydro-3-deoxy-D-gluconate + NAD+ <=> (4S)-4,6-Dihydroxy-2,5-dioxohexanoate + NADH + H+ (R01542, EC 1.1.1.127). Catalysed by 2-dehydro-3-deoxy-D-gluconate 5-dehydrogenase: X809_40635.
- L-Aspartate 4-semialdehyde <=> (2S,4S)-4-Hydroxy-2,3,4,5-tetrahydrodipicolinate. L-Aspartate 4-semialdehyde + Pyruvate <=> (2S,4S)-4-Hydroxy-2,3,4,5-tetrahydrodipicolinate + H2O (R10147, EC 4.3.3.7). Catalysed by 4-hydroxy-tetrahydrodipicolinate synthase: X809_10505, X809_28155, X809_28300.
- Ammonia <=> L-Glutamine. ATP + L-Glutamate + Ammonia <=> ADP + Orthophosphate + L-Glutamine (R00253, EC 6.3.1.2). Catalysed by glutamine synthetase: X809_07985, X809_30265.
- Acrylic acid <=> Acrylamide. Acrylic acid + Ammonia <=> Acrylamide + H2O (R05551, EC 3.5.1.4). Catalysed by amidase: X809_29145.
- 3'-Phosphoadenylyl sulfate <=> Adenylyl sulfate. 3'-Phosphoadenylyl sulfate + H2O <=> Adenylyl sulfate + Orthophosphate (R00508, EC 3.1.3.7). Catalysed by bifunctional oligoribonuclease and PAP phosphatase NrnA: X809_10445.
- O-Succinyl-L-homoserine + Hydrogen sulfide <=> L-Homocysteine + Succinate (R01288, EC 2.5.1.48). Catalysed by cystathionine gamma-synthase: X809_07910.
- Nitrogen <=> Ammonia. 16 ATP + Nitrogen + 8 Reduced ferredoxin + 8 H+ + 16 H2O <=> 16 Orthophosphate + 16 ADP + 8 Oxidized ferredoxin + 2 Ammonia + Hydrogen (R05185, EC 1.18.6.1). Catalysed by nitrogenase molybdenum-iron protein alpha chain: X809_05010; nitrogenase iron protein NifH: nifH; nitrogenase molybdenum-iron protein beta chain: X809_05015.
- Thiosulfate <=> Sulfite. Thiosulfate + Cyanide ion <=> Sulfite + Thiocyanate (R01931, EC 2.8.1.1). Catalysed by thiosulfate/3-mercaptopyruvate sulfurtransferase: X809_33535.
- D-Glucose 1-phosphate <=> UDP-glucose. UTP + D-Glucose 1-phosphate <=> Diphosphate + UDP-glucose (R00289, EC 2.7.7.9). Catalysed by UTP--glucose-1-phosphate uridylyltransferase: X809_01440, X809_05810, X809_39205.
- UDP-glucose <=> UDP-glucuronate. UDP-glucose + H2O + 2 NAD+ <=> UDP-glucuronate + 2 NADH + 2 H+ (R00286, EC 1.1.1.22). Catalysed by UDPglucose 6-dehydrogenase: X809_05865, X809_05955.
- Ethanol <=> Acetaldehyde. Ethanol + NADP+ <=> Acetaldehyde + NADPH + H+ (R00746, EC 1.1.1.2). Catalysed by alcohol dehydrogenase (NADP+): X809_04160.
- Ethanol <=> Acetaldehyde. Ethanol + NAD+ <=> Acetaldehyde + NADH + H+ (R00754, EC 1.1.1.1). Catalysed by acetaldehyde dehydrogenase / alcohol dehydrogenase: X809_31630; alcohol dehydrogenase, propanol-preferring: adhP (X809_01180), X809_28720.
- alpha-D-Glucose <=> beta-D-Glucose (R01602, EC 5.1.3.3). Catalysed by aldose 1-epimerase: X809_29475, X809_36760.
- beta-D-Glucose <=> beta-D-Glucose 6-phosphate. ATP + beta-D-Glucose <=> ADP + beta-D-Glucose 6-phosphate (R01600, EC 2.7.1.2). Catalysed by glucokinase: X809_00585, X809_01540.
- alpha-D-Glucose <=> alpha-D-Glucose 6-phosphate. ATP + alpha-D-Glucose <=> ADP + alpha-D-Glucose 6-phosphate (R01786, EC 2.7.1.2). Catalysed by glucokinase: X809_00585, X809_01540.
- D-Glucose 1-phosphate <=> alpha-D-Glucose 6-phosphate (R00959, EC 5.4.2.2). Catalysed by phosphoglucomutase: X809_39715.
- Butanal <=> Butanoyl-CoA. Butanal + CoA + NAD+ <=> Butanoyl-CoA + NADH + H+ (R01172, EC 1.2.1.10). Catalysed by acetaldehyde dehydrogenase / alcohol dehydrogenase: X809_31630.
- Butanoyl-CoA <=> Crotonoyl-CoA. Butanoyl-CoA + NAD+ <=> Crotonoyl-CoA + NADH + H+ (R01171, EC 1.3.1.44). Catalysed by enoyl-[acyl-carrier protein] reductase / trans-2-enoyl-CoA reductase (NAD+): X809_08985, X809_34615.
- D-Glucuronate <=> D-Fructuronate (R01482, EC 5.3.1.12). Catalysed by glucuronate isomerase: X809_11080.
- L-Homoserine <=> O-Phospho-L-homoserine. ATP + L-Homoserine <=> ADP + O-Phospho-L-homoserine (R01771, EC 2.7.1.39). Catalysed by homoserine kinase: X809_35390.
- O-Phospho-L-homoserine <=> L-Threonine. O-Phospho-L-homoserine + H2O <=> L-Threonine + Orthophosphate (R01466, EC 4.2.3.1). Catalysed by threonine synthase: X809_34315.
- L-Threonine <=> Glycine. L-Threonine <=> Glycine + Acetaldehyde (R00751, EC 4.1.2.48). Catalysed by threonine aldolase: X809_37990.
- L-Homoserine <=> L-Aspartate 4-semialdehyde. L-Homoserine + NAD+ <=> L-Aspartate 4-semialdehyde + NADH + H+ (R01773, EC 1.1.1.3). Catalysed by homoserine dehydrogenase: X809_35395.
- L-Homoserine <=> L-Aspartate 4-semialdehyde. L-Homoserine + NADP+ <=> L-Aspartate 4-semialdehyde + NADPH + H+ (R01775, EC 1.1.1.3). Catalysed by homoserine dehydrogenase: X809_35395.
- L-Homoserine <=> O-Succinyl-L-homoserine. Succinyl-CoA + L-Homoserine <=> CoA + O-Succinyl-L-homoserine (R01777, EC 2.3.1.46). Catalysed by homoserine O-succinyltransferase/O-acetyltransferase: X809_07905.
- Pectin <=> Pectate. Pectin + n H2O <=> n Methanol + Pectate (R02362, EC 3.1.1.11). Catalysed by pectinesterase: X809_32495.
- Pectate <=> 4-(4-Deoxy-alpha-D-gluc-4-enuronosyl)-D-galacturonate. Pectate <=> 4-(4-Deoxy-alpha-D-gluc-4-enuronosyl)-D-galacturonate + Pectate (R02361, EC 4.2.2.2). Catalysed by pectate lyase: X809_00940, X809_34585; pectate lyase C: X809_04310.
- L-Rhamnose <=> L-Rhamnulose (R02437, EC 5.3.1.14). Catalysed by L-rhamnose isomerase: X809_41290; L-rhamnose isomerase / sugar isomerase: X809_11610.
- L-Rhamnulose <=> L-Rhamnulose 1-phosphate. ATP + L-Rhamnulose <=> ADP + L-Rhamnulose 1-phosphate (R03014, EC 2.7.1.5). Catalysed by rhamnulokinase: X809_11615, X809_41285.
- L-Rhamnulose 1-phosphate <=> (S)-Lactaldehyde + Glycerone phosphate. L-Rhamnulose 1-phosphate <=> Glycerone phosphate + (S)-Lactaldehyde (R02263, EC 4.1.2.19). Catalysed by rhamnulose-1-phosphate aldolase: X809_41295.
- (S)-Lactate <=> Pyruvate. (S)-Lactate + NAD+ <=> Pyruvate + NADH + H+ (R00703, EC 1.1.1.27). Catalysed by L-lactate dehydrogenase: ldh (X809_02055), X809_29550.
- D-Mannonate <=> D-Fructuronate. D-Mannonate + NAD+ <=> D-Fructuronate + NADH + H+ (R02454, EC 1.1.1.57). Catalysed by fructuronate reductase: X809_29175.
- N-Succinyl-LL-2,6-diaminoheptanedioate <=> LL-2,6-Diaminoheptanedioate. N-Succinyl-LL-2,6-diaminoheptanedioate + H2O <=> Succinate + LL-2,6-Diaminoheptanedioate (R02734, EC 3.5.1.18). Catalysed by succinyl-diaminopimelate desuccinylase: X809_33955.
- LL-2,6-Diaminoheptanedioate <=> meso-2,6-Diaminoheptanedioate (R02735, EC 5.1.1.7). Catalysed by diaminopimelate epimerase: X809_31870.
- meso-2,6-Diaminoheptanedioate <=> L-Lysine. meso-2,6-Diaminoheptanedioate <=> L-Lysine + CO2 (R00451, EC 4.1.1.20). Catalysed by diaminopimelate decarboxylase: X809_31275, X809_36010.
- D-Fructose <=> D-Fructose 1-phosphate. Protein N(pi)-phospho-L-histidine + D-Fructose <=> Protein histidine + D-Fructose 1-phosphate (R03232, EC 2.7.1.202). Catalysed by fructose PTS system EIIA component: X809_00855; fructose PTS system EIIB component: X809_00860; fructose PTS system EIIBC or EIIC component: X809_00865, X809_08800.
- 2-Carboxy-2,5-dihydro-5-oxofuran-2-acetate <=> 2-Oxo-2,3-dihydrofuran-5-acetate. 2-Carboxy-2,5-dihydro-5-oxofuran-2-acetate <=> 2-Oxo-2,3-dihydrofuran-5-acetate + CO2 (R03470, EC 4.1.1.44). Catalysed by 4-carboxymuconolactone decarboxylase: X809_08815, X809_29230.
- D-Allose 6-phosphate <=> D-Allulose 6-phosphate (R09030, EC 5.3.1.6). Catalysed by ribose 5-phosphate isomerase B: X809_02925.
- 2-Aminoethylphosphonate <=> Phosphonoacetaldehyde. 2-Aminoethylphosphonate + Pyruvate <=> Phosphonoacetaldehyde + L-Alanine (R04152, EC 2.6.1.37). Catalysed by 2-aminoethylphosphonate-pyruvate transaminase: X809_41420.
- O-Phospho-L-serine <=> 3-Phosphonooxypyruvate. O-Phospho-L-serine + 2-Oxoglutarate <=> 3-Phosphonooxypyruvate + L-Glutamate (R04173, EC 2.6.1.52). Catalysed by phosphoserine aminotransferase: X809_07990.
- 2,3,4,5-Tetrahydrodipicolinate <=> (2S,4S)-4-Hydroxy-2,3,4,5-tetrahydrodipicolinate. 2,3,4,5-Tetrahydrodipicolinate + NAD+ + H2O <=> (2S,4S)-4-Hydroxy-2,3,4,5-tetrahydrodipicolinate + NADH + H+ (R04198, EC 1.17.1.8). Catalysed by 4-hydroxy-tetrahydrodipicolinate reductase: X809_15660.
- 2,3,4,5-Tetrahydrodipicolinate <=> (2S,4S)-4-Hydroxy-2,3,4,5-tetrahydrodipicolinate. 2,3,4,5-Tetrahydrodipicolinate + NADP+ + H2O <=> (2S,4S)-4-Hydroxy-2,3,4,5-tetrahydrodipicolinate + NADPH + H+ (R04199, EC 1.17.1.8). Catalysed by 4-hydroxy-tetrahydrodipicolinate reductase: X809_15660.
- N-Succinyl-LL-2,6-diaminoheptanedioate <=> N-Succinyl-2-L-amino-6-oxoheptanedioate. N-Succinyl-LL-2,6-diaminoheptanedioate + 2-Oxoglutarate <=> N-Succinyl-2-L-amino-6-oxoheptanedioate + L-Glutamate (R04475, EC 2.6.1.17). Catalysed by acetylornithine/N-succinyldiaminopimelate aminotransferase: X809_39395.
- 3-Sulfocatechol <=> 2-Hydroxymuconate. 3-Sulfocatechol + Oxygen + H2O <=> 2-Hydroxymuconate + Sulfite (R07795, EC 1.13.11.2). Catalysed by catechol 2,3-dioxygenase: X809_29390.
- Parathion <=> Paraoxon. Parathion + [Reduced NADPH---hemoprotein reductase] + Oxygen <=> Paraoxon + [Oxidized NADPH---hemoprotein reductase] + Sulfur + H2O (R05259, EC 1.14.14.1). Catalysed by cytochrome P450 / NADPH-cytochrome P450 reductase: X809_33460.
- trans-3-Chloro-2-propene-1-ol <=> trans-3-Chloroallyl aldehyde. trans-3-Chloro-2-propene-1-ol + NAD+ <=> trans-3-Chloroallyl aldehyde + NADH + H+ (R05233, EC 1.1.1.1). Catalysed by acetaldehyde dehydrogenase / alcohol dehydrogenase: X809_31630; alcohol dehydrogenase, propanol-preferring: adhP, X809_28720.
- cis-3-Chloro-2-propene-1-ol <=> cis-3-Chloroallyl aldehyde. cis-3-Chloro-2-propene-1-ol + NAD+ <=> cis-3-Chloroallyl aldehyde + NADH + H+ (R05234, EC 1.1.1.1). Catalysed by acetaldehyde dehydrogenase / alcohol dehydrogenase: X809_31630; alcohol dehydrogenase, propanol-preferring: adhP, X809_28720.
- 3-Vinylcatechol <=> 2-Hydroxy-6-oxoocta-2,4,7-trienoate. 3-Vinylcatechol + Oxygen <=> 2-Hydroxy-6-oxoocta-2,4,7-trienoate (R05404, EC 1.13.11.2). Catalysed by catechol 2,3-dioxygenase: X809_29390.
- Phenylpropanoate <=> cis-3-(Carboxy-ethyl)-3,5-cyclo-hexadiene-1,2-diol. Phenylpropanoate + Oxygen + NADH + H+ <=> cis-3-(Carboxy-ethyl)-3,5-cyclo-hexadiene-1,2-diol + NAD+ (R06782, EC 1.14.12.19). Catalysed by 3-phenylpropionate/trans-cinnamate dioxygenase ferredoxin reductase component: X809_40900.
- 4-Chlorocatechol <=> 5-Chloro-2-hydroxymuconic semialdehyde. 4-Chlorocatechol + Oxygen <=> 5-Chloro-2-hydroxymuconic semialdehyde (R05406, EC 1.13.11.2). Catalysed by catechol 2,3-dioxygenase: X809_29390.
- Lactoyl-CoA <=> (S)-Lactate. Lactoyl-CoA + Acetate <=> (S)-Lactate + Acetyl-CoA (R05508, EC 2.8.3.1). Catalysed by propionate CoA-transferase: X809_29590.
- Urea-1-carboxylate <=> CO2. Urea-1-carboxylate + H2O <=> 2 CO2 + 2 Ammonia (R00005, EC 3.5.1.54). Catalysed by allophanate hydrolase: X809_33795.
- Biuret <=> Urea-1-carboxylate. Biuret + H2O <=> Urea-1-carboxylate + Ammonia (R05563, EC 3.5.1.84). Catalysed by biuret amidohydrolase: X809_33825, X809_33830.
- D-Mannonate <=> 2-Dehydro-3-deoxy-D-gluconate. D-Mannonate <=> 2-Dehydro-3-deoxy-D-gluconate + H2O (R05606, EC 4.2.1.8). Catalysed by mannonate dehydratase: X809_29170.
- 1-Hydroxymethylnaphthalene <=> 1-Naphthaldehyde. 1-Hydroxymethylnaphthalene + NAD+ <=> 1-Naphthaldehyde + NADH + H+ (R06917, EC 1.1.1.1). Catalysed by acetaldehyde dehydrogenase / alcohol dehydrogenase: X809_31630; alcohol dehydrogenase, propanol-preferring: adhP, X809_28720.
- (2-Naphthyl)methanol <=> 2-Naphthaldehyde. (2-Naphthyl)methanol + NAD+ <=> 2-Naphthaldehyde + NADH + H+ (R06927, EC 1.1.1.1). Catalysed by acetaldehyde dehydrogenase / alcohol dehydrogenase: X809_31630; alcohol dehydrogenase, propanol-preferring: adhP, X809_28720.
- 2-Phenylacetamide <=> Phenylacetic acid. 2-Phenylacetamide + H2O <=> Phenylacetic acid + Ammonia (R02540, EC 3.5.1.4). Catalysed by amidase: X809_29145.
- 3-Hydroxy-5-oxohexanoate <=> 3-Hydroxy-5-oxohexanoyl-CoA. 3-Hydroxy-5-oxohexanoate + Acetyl-CoA <=> 3-Hydroxy-5-oxohexanoyl-CoA + Acetate (R07832, EC 2.8.3.8). Catalysed by acetate CoA/acetoacetate CoA-transferase alpha subunit: X809_06075; acetate CoA/acetoacetate CoA-transferase beta subunit: X809_06070.
- Benzamide <=> Benzoate. Benzamide + H2O <=> Benzoate + Ammonia (R05590, EC 3.5.1.4). Catalysed by amidase: X809_29145.
- Trinitrotoluene <=> 4-Hydroxylamino-2,6-dinitrotoluene. Trinitrotoluene + 2 NADPH + 2 H+ <=> 4-Hydroxylamino-2,6-dinitrotoluene + 2 NADP+ + H2O (R08014, EC 1.-.-.-). Catalysed by N-ethylmaleimide reductase: X809_29185.
- 2,4-Diamino-6-nitrotoluene <=> 2,4-Diamino-6-hydroxylaminotoluene (R08034, EC 1.2.7.1). Catalysed by pyruvate ferredoxin oxidoreductase alpha subunit: X809_31260; pyruvate ferredoxin oxidoreductase gamma subunit: X809_31265.
- Trinitrotoluene <=> 4-Hydroxylamino-2,6-dinitrotoluene. Trinitrotoluene + 2 NADH + 2 H+ <=> 4-Hydroxylamino-2,6-dinitrotoluene + 2 NAD+ + H2O (R08017, EC 1.-.-.-). Catalysed by N-ethylmaleimide reductase: X809_29185.
- Trinitrotoluene <=> 2-Hydroxylamino-4,6-dinitrotoluene. Trinitrotoluene + 2 NADH + 2 H+ <=> 2-Hydroxylamino-4,6-dinitrotoluene + 2 NAD+ + H2O (R08042, EC 1.-.-.-). Catalysed by N-ethylmaleimide reductase: X809_29185.
- Gallate <=> 1,2,3-Trihydroxybenzene. Gallate <=> 1,2,3-Trihydroxybenzene + CO2 (R03247, EC 4.1.1.59). Catalysed by gallate decarboxylase subunit D: X809_34640.
- scyllo-Inositol <=> 2,4,6/3,5-Pentahydroxycyclohexanone. scyllo-Inositol + NADP+ <=> 2,4,6/3,5-Pentahydroxycyclohexanone + NADPH + H+ (R09954, EC 1.1.1.-). Catalysed by scyllo-inositol 2-dehydrogenase (NADP+): X809_04245, X809_29240.
- Methanesulfonic acid <=> Sulfite. Methanesulfonic acid + Reduced FMN + Oxygen <=> FMN + Sulfite + H2O + Formaldehyde (R10206, EC 1.14.14.34, 1.14.14.5). Catalysed by FMN reductase: X809_11245.
- Carboxyguanidine <=> Urea-1-carboxylate. Carboxyguanidine + H2O <=> Urea-1-carboxylate + Ammonia (R13628, EC 3.5.1.140). Catalysed by carboxyguanidine deiminase: X809_33790; carboxyguanidine deiminase: X809_33785.

Other genes on the map
- X809_40645: 5-keto-4-deoxyuronate isomerase [K01815; EC 5.3.1.17]
- X809_31095: ferredoxin [K04755]
- X809_34495: cupin [K26933; EC 4.2.99.25]

Modules complete in this genome
- Pentose phosphate pathway (Pentose phosphate cycle) (M00004)
- Pentose phosphate pathway, oxidative phase, glucose-6P => ribulose-5P (M00006)
- Pentose phosphate pathway, non-oxidative phase, fructose-6P => ribose-5P (M00007)
- Assimilatory nitrate reduction, nitrate => ammonia (M00531)
- Galacturonate degradation, bacteria, galacturonate => pyruvate + glyceraldehyde-3P (M00631)
- Phosphate acetyltransferase-acetate kinase pathway, acetyl-CoA => acetate (M00579)
- Pentose phosphate pathway, archaea, fructose-6P => ribose-5P (M00580)
- CAM (Crassulacean acid metabolism), dark (M00168)
- Nitrogen fixation, nitrogen => ammonia (M00175)

Related pathways
- Glycolysis / Gluconeogenesis; Citrate cycle (TCA cycle); Pentose phosphate pathway; Fructose and mannose metabolism; Ascorbate and aldarate metabolism; Purine metabolism; Glycine, serine and threonine metabolism; Lysine biosynthesis; Lysine degradation; Tyrosine metabolism; Phenylalanine metabolism; Benzoate degradation; Phosphonate and phosphinate metabolism; Inositol phosphate metabolism; Pyruvate metabolism; Xylene degradation; Chloroalkane and chloroalkene degradation; Naphthalene degradation; Aminobenzoate degradation; Glyoxylate and dicarboxylate metabolism; Nitrotoluene degradation; Styrene degradation; Methane metabolism; Vitamin B6 metabolism; Nicotinate and nicotinamide metabolism; Atrazine degradation; Nitrogen metabolism; Sulfur metabolism
